Organism: Kluyvera ascorbata
Category: Metabolite Pathway / Metabolic
Propagated by homology from SMP0653543

Description
The metabolism of 1-Acyl-sn-glycero-3-phosphoethanolamine compounds represents a tightly coordinated sequence of biosynthetic and degradative processes that connect lipid metabolism with central carbon pathways such as glycolysis. The pathway typically begins with the formation of glycerol 3-phosphate, generated through the NADPH-dependent reduction of dihydroxyacetone phosphate (DHAP) by glycerol-3-phosphate dehydrogenase, linking the lipid pathway to glycolytic intermediates. This glycerol 3-phosphate then serves as a foundational scaffold for phospholipid biosynthesis. In the first acylation step, glycerol-3-phosphate acyltransferase transfers an acyl group from a corresponding acyl-CoA (such as lauroyl-, myristoyl-, or palmitoyl-CoA) to the sn-1 position, producing a lysophosphatidic acid (LysoPA) species. A second acyl chain, typically unsaturated, is added at the sn-2 position by 1-acylglycerol-3-phosphate O-acyltransferase, forming a fully acylated phosphatidic acid (PA). This PA is then activated by CDP-diglyceride synthetase using cytidine triphosphate (CTP) to yield CDP-diacylglycerol (CDP-DG), a key intermediate in the biosynthesis of phospholipids. Through the action of phosphatidylserine synthase, L-serine is incorporated to form phosphatidylserine (PS), which is subsequently decarboxylated by phosphatidylserine decarboxylase to produce phosphatidylethanolamine (PE). This PE can then undergo N-acylation of its ethanolamine headgroup, catalyzed by phospholipase A1, which transfers an additional acyl group (often saturated) from an acyl-CoA to form 1-Acyl-sn-glycero-3-phosphoethanolamine (N-acyl-PE). At this point, the N-acyl-PE molecule may function as a membrane-associated signaling or structural lipid. However, it can also be routed back into central metabolism. Glycerophosphoryl diester phosphodiesterase hydrolyzes the compound to yield 1-acyl-sn-glycerol 3-phosphate, ethanolamine, and a proton. The liberated ethanolamine is further catabolized by ethanolamine ammonia-lyase, which converts it into acetaldehyde and ammonia. Acetaldehyde is then oxidized by acetaldehyde dehydrogenase in the presence of NAD⁺ and Coenzyme A to form acetyl-CoA, a core metabolic intermediate that feeds directly into the TCA cycle or glycolysis via the acetyl-CoA.

Pathway: 2-Acyl-sn-glycero-3-phosphoglycerol (N-C18:1) metabolism (SMP0698198)